Arginine and proline metabolism in Escherichia coli 96 0107
Subsystem of AGORA2 Escherichia coli 96 0107, a genome-scale metabolic model of Escherichia coli 96 0107, version 2.01. It holds 45 reactions and 74 genes.

1. 1-Pyrroline-4-hydroxy-2-carboxylate aminohydrolase (decyclizing) (1P4H2CBXLAH), EC 3.5.4.22
   1-Pyrroline-4-hydroxy-2-carboxylate + H2O + H+ <-> 2,5-Dioxopentanoate + Ammonium  (cytosol)
   Genes: BD89_RS21295

2. 5-deoxyadenosine nuclosidase (5DOAN)
   5-Deoxyadenosine + H2O -> 5-deoxyribose + Adenine  (cytosol)

3. Trans-aconitate methyltransferase (ACONMT), EC 2.1.1.144
   trans-Aconitate + S-Adenosyl-L-methionine -> E-3-carboxy-2-pentenedioate 6-methyl ester + S-Adenosyl-L-homocysteine  (cytosol)
   Genes: BD89_RS14295 or WP_001286577.1

4. S-Adenosyl-L-methionine:[myelin-basic-protein]-arginine N-omega methyltransferase (MBPAOMT)
   S-Adenosyl-L-methionine + [Myeline basic protein] L-arginine <-> S-Adenosyl-L-homocysteine + H+ + [Myeline basic protein] N(omega)-methyl-L-arginine  (cytosol)
   Genes: WP_000096047.1

5. acetylornithine transaminase (ACOTA), EC 2.6.1.11
   N(2)-acetyl-L-ornithine + 2-Oxoglutarate <-> 2-acetamido-5-oxopentanoate + L-glutamate  (cytosol)
   Genes: 1005415.3.4894_7.peg

6. glutamate 5-kinase (GLU5K), EC 2.7.2.11
   ATP + L-glutamate -> ADP + L-Glutamate 5-phosphate  (cytosol)
   Genes: 1005415.3.2662.peg

7. Glutamate-5-semialdehyde dehydrogenase, reversible (G5SDr), EC 1.2.1.41
   L-Glutamate 5-phosphate + H+ + NADPH <-> L-Glutamate 5-semialdehyde + NADP+ + phosphate  (cytosol)
   Genes: BD89_RS11845

8. ornithine transacetylase (ORNTAC), EC 2.3.1.35
   N(2)-acetyl-L-ornithine + L-glutamate <-> N-acetyl-L-glutamate(2-) + Ornithine  (cytosol)
   Genes: 1005415.3.4893.peg

9. acetylglutamate kinase (ACGK), EC 2.7.2.8
   N-acetyl-L-glutamate(2-) + ATP -> N-acetyl-L-gamma-glutamyl phosphate(3-) + ADP  (cytosol)
   Genes: (BD89_RS01625 or WP_001295507.1) or (BD89_RS01625 or WP_001295507.1)

10. L-Arginine:glycine amidinotransferase (ARGAMDTR)
   4-Aminobutanoate + L-arginine <-> 4-Guanidinobutanoate + Ornithine  (cytosol)
   Genes: BD89_RS23260 or BD89_RS19130 or BD89_RS09075 or BD89_RS01680

11. 4-Guanidinobutanoate amidinohydrolase (4GBTAH)
   4-Guanidinobutanoate + H2O <-> 4-Aminobutanoate + Urea  (cytosol)
   Genes: WP_001301830.1 or BD89_RS21675

12. urease (UREA), EC 3.5.1.5
   H2O + 2 H+ + Urea -> CO2 + 2 Ammonium  (cytosol)
   Genes: (BD89_RS0125200 and BD89_RS17615 and BD89_RS17620) or ((BD89_RS17600 or WP_001021389.1) and (WP_001142971.1 or BD89_RS17605) and BD89_RS17625 and (BD89_RS17610 or WP_000966485.1))

13. Adenosylmethionine Decarboxylase (ADMDC), EC 4.1.1.50
   S-Adenosyl-L-methionine + H+ -> S-Adenosylmethioninamine + CO2  (cytosol)
   Genes: BD89_RS22730

14. allophanate hydrolase (ALPHNH), EC 3.5.1.54
   Allophanate + H2O + 3 H+ -> 2 CO2 + 2 Ammonium  (cytosol)
   Genes: BD89_RS19940 and BD89_RS19935

15. amidase (AMID), EC 3.5.1.4
   4-Guanidinobutanamide + H2O -> 4-Guanidinobutanoate + Ammonium  (cytosol)
   Genes: BD89_RS11730

16. amidase (AMID2), EC 3.5.1.4
   H2O + 2-Phenylacetamide -> Ammonium + phenylacetate  (cytosol)
   Genes: BD89_RS11730

17. amidase (AMID4), EC 3.5.1.4
   Acetamide + H2O -> Acetate + Ammonium  (cytosol)
   Genes: BD89_RS11730

18. amidase (AMID5), EC 3.5.1.4
   Acrylamide + H2O -> acrylate + Ammonium  (cytosol)
   Genes: BD89_RS11730

19. arginine decarboxylase (ARGDC), EC 4.1.1.19
   L-arginine + H+ -> agmatinium(2+) + CO2  (cytosol)
   Genes: BD89_RS00825 or BD89_RS06815 or (WP_000978640.1 or WP_001295380.1)

20. agmatinase (AGMT), EC 3.5.3.11
   agmatinium(2+) + H2O -> Putrescine + Urea  (cytosol)
   Genes: BD89_RS06825 or WP_000105566.1

21. Spermidine:putrescine 4-aminobutyltransferase (PSCNABT)
   Putrescine + Spermidine <-> trimethylenediaminium + Homospermidine  (cytosol)
   Genes: WP_001301705.1 or BD89_RS01720

22. Putrescine:putrescine 4-aminobutyltransferase (ammonia-forming) (PTRCABT)
   2 Putrescine <-> Homospermidine + Ammonium  (cytosol)
   Genes: BD89_RS01720 or WP_001301705.1

23. Putrescine Transaminase (PTRCTA), EC 2.6.1.29
   2-Oxoglutarate + Putrescine -> 4-Aminobutanal + L-glutamate  (cytosol)
   Genes: BD89_RS06160 or WP_001303670.1

24. Arginine racemase (ARGR)
   L-arginine <-> D-arginine  (cytosol)
   Genes: BD89_RS09610 or BD89_RS02200

25. Arginine succinyltransferase (AST), EC 2.3.1.109
   L-arginine + Succinyl-CoA -> CoA + H+ + N2-Succinyl-L-arginine  (cytosol)
   Genes: BD89_RS13115 or WP_000989419.1

26. Succinylarginine dihydrolase (SADH), EC 2.6.1.69
   2 H2O + 2 H+ + N2-Succinyl-L-arginine -> CO2 + 2 Ammonium + N2-Succinyl-L-ornithine  (cytosol)
   Genes: WP_000995025.1 or BD89_RS13125

27. Succinylornithine transaminase (SOTA), EC 2.6.1.81
   2-Oxoglutarate + N2-Succinyl-L-ornithine -> L-glutamate + N2-Succinyl-L-glutamate 5-semialdehyde  (cytosol)
   Genes: BD89_RS13110

28. Succinylglutamic semialdehyde dehydrogenase (SGSAD), EC 1.2.1.71
   H2O + NAD+ + N2-Succinyl-L-glutamate 5-semialdehyde -> 2 H+ + NADH + N2-Succinyl-L-glutamate  (cytosol)
   Genes: BD89_RS13120

29. Succinylglutamate desuccinylase (SGDS), EC 3.5.1.96
   H2O + N2-Succinyl-L-glutamate -> L-glutamate + Succinate  (cytosol)
   Genes: (BD89_RS13130 or WP_000368529.1) or (WP_000368529.1 or BD89_RS13130)

30. Carbamate kinase (CBMK)
   ATP + CO2 + Ammonium -> ADP + Carbamoyl phosphate + 2 H+  (cytosol)
   Genes: WP_000661633.1 or WP_000855395.1 or BD89_RS21765 or WP_000038002.1 or BD89_RS20725

31. N-acetylornithine carbamoyltransferase (ACOCT), EC 2.1.3.9
   N(2)-acetyl-L-ornithine + Carbamoyl phosphate -> N-Acetyl-L-citrulline + phosphate  (cytosol)
   Genes: WP_000098609.1 or BD89_RS09070 or BD89_RS06835 or WP_000087269.1

32. Creatinine iminohydrolase (CRTNIH)
   creatinine + H2O + H+ <-> N-Methylhydantoin + Ammonium  (cytosol)
   Genes: WP_001176295.1 or BD89_RS15370

33. L-Erythro-4-Hydroxyglutamate:2-Oxoglutarate Aminotransferase (EHGLAT), EC 2.6.1.1
   2-Oxoglutarate + erythro-4-hydroxy-L-glutamate(1-) -> 4-hydroxy-2-oxoglutarate(2-) + L-glutamate  (cytosol)
   Genes: BD89_RS18590

34. 2-dehydro-3-deoxy-phosphogluconate aldolase (DDPGA), EC 4.1.2.14
   4-hydroxy-2-oxoglutarate(2-) <-> glyoxylate + Pyruvate  (cytosol)
   Genes: (BD89_RS12595 and BD89_RS12595) or BD89_RS12595

35. gamma-glutamyl-gamma aminobutyric acid dehydrogenase (GGGABADr), EC 1.2.1.-
   gamma-glutamyl-gamma-butyraldehyde + H2O + NADP+ <-> gamma-glutamyl-gamma aminobutyric acid + 2 H+ + NADPH  (cytosol)
   Genes: BD89_RS15230 or (BD89_RS04555 or WP_000799956.1)

36. Gamma-glutamyl-gamma aminobutyric acid dehydrogenase, NAD (GGGABARr), EC 1.2.1.-
   gamma-glutamyl-gamma-butyraldehyde + H2O + NAD+ <-> gamma-glutamyl-gamma aminobutyric acid + 2 H+ + NADH  (cytosol)
   Genes: BD89_RS15230 or (BD89_RS04555 or WP_000799956.1)

37. methylthioadenosine nucleosidase (MTAN), EC 3.2.2.16
   5-Methylthioadenosine + H2O -> 5-Methylthio-D-ribose + Adenine  (cytosol)
   Genes: BD89_RS22540 and BD89_RS22540

38. L-ProlineNADP+ 5-oxidoreductase (P5CRyr), EC 1.5.1.2
   NADP+ + L-proline <-> 1-Pyrroline-5-carboxylate + 2 H+ + NADPH  (cytosol)
   Genes: BD89_RS21440 or WP_001301911.1

39. L-ProlineNAD+ 5-Oxidoreductase (PRO1x), EC 1.5.1.2, 1.5.99.8
   NAD+ + L-proline -> 1-Pyrroline-5-carboxylate + 2 H+ + NADH  (cytosol)
   Genes: BD89_RS21440 or WP_001301911.1

40. Proline Dehydrogenase (PROD2), EC 1.5.-.-, 1.5.99.8
   FAD + L-proline -> 1-Pyrroline-5-carboxylate + FADH2 + H+  (cytosol)
   Genes: BD89_RS17865

41. Proline dehydrogenase (trans-4-Hydroxy-L-proline) (PROD3), EC 1.5.99.8
   trans-4-hydroxy-L-proline + FAD <-> L-1-Pyrroline-3-hydroxy-5-carboxylate + FADH2 + H+  (cytosol)
   Genes: BD89_RS17865

42. Glutathionylspermidine amidase (GSPMDA), EC 3.5.1.78
   Glutathionylspermidine + H2O -> Reduced glutathione + Spermidine  (cytosol)
   Genes: BD89_RS06560

43. Glutathionylspermidine synthetase (GSPMDS), EC 6.3.1.8
   ATP + Reduced glutathione + Spermidine -> ADP + Glutathionylspermidine + H+ + phosphate  (cytosol)
   Genes: BD89_RS06560 or WP_050556955.1

44. Spermidine acetyltransferase (SPMDAT1), EC 2.3.1.57
   Acetyl-CoA + Spermidine -> N(1)-acetylspermidinium(2+) + CoA + H+  (cytosol)
   Genes: WP_001138581.1 or BD89_RS13915

45. Spermidine acetyltransferase (N8) (SPMDAT2), EC 2.3.1.57, 2.6.1.29
   Acetyl-CoA + Spermidine -> CoA + H+ + N(8)-acetylspermidinium(2+)  (cytosol)
   Genes: BD89_RS13915 or WP_001138581.1

Genes: BD89_RS21295, WP_001301830.1, BD89_RS21675, BD89_RS01625, WP_001295507.1, WP_000098609.1, BD89_RS09070, BD89_RS06835, WP_000087269.1, BD89_RS14295, WP_001286577.1, 1005415.3.4894_7.peg, BD89_RS22730, BD89_RS06825, WP_000105566.1, BD89_RS19940, BD89_RS19935, BD89_RS11730, BD89_RS23260, BD89_RS19130, BD89_RS09075, BD89_RS01680, BD89_RS00825, BD89_RS06815, WP_000978640.1, WP_001295380.1, BD89_RS09610, BD89_RS02200, BD89_RS13115, WP_000989419.1, WP_000661633.1, WP_000855395.1, BD89_RS21765, WP_000038002.1, BD89_RS20725, WP_001176295.1, BD89_RS15370, BD89_RS12595, BD89_RS18590, BD89_RS11845, BD89_RS15230, BD89_RS04555, WP_000799956.1, 1005415.3.2662.peg, BD89_RS06560, WP_050556955.1, WP_000096047.1, BD89_RS22540, 1005415.3.4893.peg, BD89_RS21440, WP_001301911.1, BD89_RS17865, WP_001301705.1, BD89_RS01720, BD89_RS06160, WP_001303670.1, WP_000995025.1, BD89_RS13125, BD89_RS13130, WP_000368529.1, BD89_RS13120, BD89_RS13110, WP_001138581.1, BD89_RS13915, BD89_RS0125200, BD89_RS17615, BD89_RS17620, BD89_RS17600, WP_001021389.1, WP_001142971.1, BD89_RS17605, BD89_RS17625, BD89_RS17610, WP_000966485.1